5-aminoimidazole ribonucleotide biosynthesis I in Pseudomonas putida KT2440
Subsystem of RA8 (SystemsBioinformatics/pub-data), a genome-scale metabolic model of Pseudomonas putida KT2440. It holds 5 reactions and 5 genes.

reaction | equation | compartment | EC | gene rule | PMID
GLYRIBONUCSYN-RXN: phosphoribosylaminemdashglycine ligase;phosphoribosylglycinamidine synthetase;phosphoribosylglycinamide ligase | 5-phospho-beta-D-ribosylamine + ATP + glycine -> N1-(5-phospho-beta-D-ribosyl)glycinamide + ADP + H+ + phosphate | system | 6.3.4.13 | PP_4823 | -
GART-RXN: phosphoribosylglycinamide formyltransferase | N1-(5-phospho-beta-D-ribosyl)glycinamide + FORMYL-THF-GLU-N <-> N2-formyl-N1-(5-phospho-beta-D-ribosyl)glycinamide + H+ + H4PteGlun | system | 2.1.2.2 | PP_1664 | -
FGAMSYN-RXN: phosphoribosylformylglycinamidine synthase;phosphoribosylformylglycinamide synthetase;phosphoribosylformylglycinamidine synthetase | N2-formyl-N1-(5-phospho-beta-D-ribosyl)glycinamide + ATP + L-glutamine + H2O -> 2-(formamido)-N1-(5-phospho-beta-D-ribosyl)acetamidine + ADP + L-glutamate + H+ + phosphate | system | 6.3.5.3 | PP_1037 | -
AIRS-RXN: phosphoribosylformylglycinamide cyclo-ligase;phosphoribosylaminoimidazole synthetase;phosphoribosylformylglycinamidine cyclo-ligase | 2-(formamido)-N1-(5-phospho-beta-D-ribosyl)acetamidine + ATP -> 5-amino-1-(5-phospho-beta-D-ribosyl)imidazole + ADP + H+ + phosphate | system | 6.3.3.1 | PP_1665 | -
PRPPAMIDOTRANS-RXN: phosphoribosylpyrophosphate amidotransferase;amidophosphoribosyltransferase | 5-phospho-beta-D-ribosylamine + L-glutamate + diphosphate <-> L-glutamine + 5-phospho-alpha-D-ribose 1-diphosphate + H2O | system | 2.4.2.14 | PP_2000 | -

Genes: PP_1037, PP_4823, PP_1665, PP_1664, PP_2000